D-Alanine metabolism in Klebsiella pneumoniae subsp. pneumoniae (strain ATCC 700721 / MGH 78578)
Subsystem of Path2Models BMID000000140525, a genome-scale metabolic model of Klebsiella pneumoniae subsp. pneumoniae (strain ATCC 700721 / MGH 78578). It holds 2 reactions and 4 genes.
The model assigns no subsystems; reactions are grouped by the KEGG pathway of their KEGG reaction, so a group may be only a fragment of its pathway. Arrows are two-way because the pipeline did not curate directions.

1. D-alanine:D-alanine ligase (ADP-forming), EC 6.3.2.4
   H(+) + D-alanyl-D-alanine + ADP + phosphate <-> 2 D-alanine zwitterion + ATP  (intracellular)
   Genes: KPN_00096 or KPN_00323

2. alanine racemase, EC 5.1.1.1
   D-alanine zwitterion <-> L-alanine zwitterion  (intracellular)
   Genes: KPN_02308 or KPN_04440

Genes: KPN_00096, KPN_00323, KPN_02308, KPN_04440